Glutathione metabolism in an organism or community that the file does not name
Subsystem of Model Exported from COBRA Toolbox (turnbaughlab/2022_Elenta_metabolicReconstructions), a genome-scale metabolic model of an organism or community that the file does not name. It holds 6 reactions and 10 genes.

- L-cysteinylglycine + H2O → L-cysteine + Glycine in the cytoplasm. Alanyl Aminopeptidase (Cys-Gly) (EC 3.4.11.1, 3.4.11.2, 3.4.11.23), encoded by Eggerthella_lenta_ATCC25559.CDS.1428 or Eggerthella_lenta_ATCC25559.CDS.1749 or Eggerthella_lenta_ATCC25559.CDS.1749_CDS or Eggerthella_lenta_ATCC25559.CDS.1428_CDS or Eggerthella_lenta_ATCC25559.CDS.2228_CDS or Eggerthella_lenta_ATCC25559.CDS.3142 or Eggerthella_lenta_ATCC25559.CDS.2228 or Eggerthella_lenta_ATCC25559.CDS.3142_CDS.
- ATP + L-cysteine + L-glutamate ⇌ ADP + H+ + phosphate + Gamma-L-Glutamyl-L-cysteine in the cytoplasm. Gamma-glutamylcysteine synthetase (EC 6.3.2.2), no gene assigned.
- ATP + Glycine + Gamma-L-Glutamyl-L-cysteine ⇌ ADP + Reduced glutathione + H+ + phosphate in the cytoplasm. Glutathione synthetase (EC 6.3.2.3), no gene assigned.
- 15(S)-HPETE(1-) + 2 Reduced glutathione ⇌ Oxidized glutathione + H2O + (15S)-15-Hydroxy-5,8,11-cis-13-trans-eicosatetraenoate in the cytoplasm. Glutathione: 15-HPETE oxidoreductase, encoded by Eggerthella_lenta_ATCC25559.CDS.1104_CDS or Eggerthella_lenta_ATCC25559.CDS.1104.
- 2 Reduced glutathione + Hydrogen peroxide → Oxidized glutathione + 2 H2O in the cytoplasm. Glutathione Peroxidase, encoded by Eggerthella_lenta_ATCC25559.CDS.1104 or Eggerthella_lenta_ATCC25559.CDS.1104_CDS or Eggerthella_lenta_ATCC25559.CDS.1104_CDS or Eggerthella_lenta_ATCC25559.CDS.1104.
- L-cysteinylglycine + L-glutamate → Reduced glutathione + H2O in the cytoplasm. Gamma-glutamyltransferase, no gene assigned.